# Carbon metabolism - Dactylococcopsis salina
KEGG pathway dsl01200
Organism: Dactylococcopsis salina (Prokaryotes > Bacteria > Cyanobacteriota > Dactylococcopsis)
The steps and any description are KEGG's general ones. This genome's genes are matched to them by orthology.
Only part of this genome's gene assignments is listed here.
Class: Pathway map

Carbon metabolism is the most basic aspect of life. This map presents an overall view of central carbon metabolism, where the number of carbons is shown for each compound denoted by a circle, excluding a cofactor (CoA, CoM, THF, or THMPT) that is replaced by an asterisk. The map contains carbon utilization pathways of glycolysis (map00010), pentose phosphate pathway (map00030), and citrate cycle (map00020), and six known carbon fixation pathways (map00710 and map00720) as well as some pathways of methane metabolism (map00680). The six carbon fixation pathways are: (1) reductive pentose phosphate cycle (Calvin cycle) in plants and cyanobacteria that perform oxygenic photosynthesis, (2) reductive citrate cycle in photosynthetic green sulfur bacteria and some chemolithoautotrophs, (3) 3-hydroxypropionate bi-cycle in photosynthetic green nonsulfur bacteria, two variants of 4-hydroxybutyrate pathways in Crenarchaeota called (4) hydroxypropionate-hydroxybutyrate cycle and (5) dicarboxylate-hydroxybutyrate cycle, and (6) reductive acetyl-CoA pathway in methanogenic bacteria.

## Pentose phosphate pathway (Pentose phosphate cycle) (module M00004, complete in this genome)
Step 1: beta-D-Glucose 6-phosphate => D-Glucono-1,5-lactone 6-phosphate. beta-D-Glucose 6-phosphate + NADP+ <=> D-Glucono-1,5-lactone 6-phosphate + NADPH + H+ (R02736, EC 1.1.1.363, 1.1.1.49). Catalysed by glucose-6-phosphate 1-dehydrogenase: Dacsa_1049. Alternatively: beta-D-Glucose 6-phosphate + NAD+ <=> D-Glucono-1,5-lactone 6-phosphate + NADH + H+ (R10907, EC 1.1.1.363). Catalysed by glucose-6-phosphate 1-dehydrogenase: Dacsa_1049.
Step 2: D-Glucono-1,5-lactone 6-phosphate => 6-Phospho-D-gluconate. D-Glucono-1,5-lactone 6-phosphate + H2O <=> 6-Phospho-D-gluconate (R02035, EC 3.1.1.31). Catalysed by 6-phosphogluconolactonase: Dacsa_2338.
Step 3: 6-Phospho-D-gluconate => D-Ribulose 5-phosphate. 6-Phospho-D-gluconate + NADP+ <=> D-Ribulose 5-phosphate + CO2 + NADPH + H+ (R01528, EC 1.1.1.44). Catalysed by 6-phosphogluconate dehydrogenase: Dacsa_2580. Alternatively: 6-Phospho-D-gluconate + NAD+ <=> D-Ribulose 5-phosphate + CO2 + NADH + H+ (R10221, EC 1.1.1.343). Catalysed by 6-phosphogluconate dehydrogenase: Dacsa_2580.
Step 4: D-Ribulose 5-phosphate <=> D-Xylulose 5-phosphate (R01529, EC 5.1.3.1). Catalysed by ribulose-phosphate 3-epimerase: Dacsa_2616.
Step 5: From the product of step 3: D-Ribulose 5-phosphate <=> D-Ribose 5-phosphate. D-Ribose 5-phosphate <=> D-Ribulose 5-phosphate (R01056, EC 5.3.1.6). Catalysed by ribose 5-phosphate isomerase A: Dacsa_2155.
Step 6: D-Ribose 5-phosphate + D-Xylulose 5-phosphate <=> Sedoheptulose 7-phosphate + D-Glyceraldehyde 3-phosphate. Sedoheptulose 7-phosphate + D-Glyceraldehyde 3-phosphate <=> D-Ribose 5-phosphate + D-Xylulose 5-phosphate (R01641, EC 2.2.1.1). Catalysed by transketolase: Dacsa_1659.
Step 7: Sedoheptulose 7-phosphate + D-Glyceraldehyde 3-phosphate <=> D-Erythrose 4-phosphate + D-Fructose 6-phosphate (R08575, EC 2.2.1.2). Catalysed by transaldolase: Dacsa_1050.
Step 8: D-Erythrose 4-phosphate + D-Xylulose 5-phosphate <=> D-Fructose 6-phosphate + D-Glyceraldehyde 3-phosphate. D-Fructose 6-phosphate + D-Glyceraldehyde 3-phosphate <=> D-Erythrose 4-phosphate + D-Xylulose 5-phosphate (R01067, EC 2.2.1.1). Catalysed by transketolase: Dacsa_1659.
Step 9: D-Fructose 6-phosphate <=> alpha-D-Glucose 6-phosphate. alpha-D-Glucose 6-phosphate <=> D-Fructose 6-phosphate (R13199, EC 5.3.1.9). Catalysed by glucose-6-phosphate isomerase: Dacsa_2085.
Step 10: alpha-D-Glucose 6-phosphate <=> beta-D-Glucose 6-phosphate (R02739, EC 5.3.1.9). Catalysed by glucose-6-phosphate isomerase: Dacsa_2085.

## Glycolysis, core module involving three-carbon compounds (module M00002, complete in this genome)
Step 1: Glycerone phosphate <=> D-Glyceraldehyde 3-phosphate. D-Glyceraldehyde 3-phosphate <=> Glycerone phosphate (R01015, EC 5.3.1.1). Catalysed by triosephosphate isomerase (TIM): Dacsa_1992.
Step 2: D-Glyceraldehyde 3-phosphate <=> 3-Phospho-D-glyceroyl phosphate. D-Glyceraldehyde 3-phosphate + Orthophosphate + NAD+ <=> 3-Phospho-D-glyceroyl phosphate + NADH + H+ (R01061, EC 1.2.1.59). Catalysed by glyceraldehyde-3-phosphate dehydrogenase (NAD(P)+) (phosphorylating): Dacsa_1284. Alternatively: D-Glyceraldehyde 3-phosphate + Orthophosphate + NADP+ <=> 3-Phospho-D-glyceroyl phosphate + NADPH + H+ (R01063, EC 1.2.1.59). Catalysed by glyceraldehyde-3-phosphate dehydrogenase (NAD(P)+) (phosphorylating): Dacsa_1284.
Step 3: 3-Phospho-D-glyceroyl phosphate <=> 3-Phospho-D-glycerate. ATP + 3-Phospho-D-glycerate <=> ADP + 3-Phospho-D-glyceroyl phosphate (R01512, EC 2.7.2.3). Catalysed by phosphoglycerate kinase: Dacsa_2452.
Step 4: 3-Phospho-D-glycerate <=> 2-Phospho-D-glycerate. 2-Phospho-D-glycerate <=> 3-Phospho-D-glycerate (R01518, EC 5.4.2.12). Catalysed by 2,3-bisphosphoglycerate-independent phosphoglycerate mutase: Dacsa_3683.
Step 5: 2-Phospho-D-glycerate <=> Phosphoenolpyruvate. 2-Phospho-D-glycerate <=> Phosphoenolpyruvate + H2O (R00658, EC 4.2.1.11). Catalysed by enolase 1/2/3: Dacsa_1803.
Step 6: Phosphoenolpyruvate => Pyruvate. ATP + Pyruvate <=> ADP + Phosphoenolpyruvate (R00200, EC 2.7.1.40). Catalysed by pyruvate kinase: Dacsa_1965.

## Reductive pentose phosphate cycle (Calvin cycle) (module M00165, partly present)
Step 1: CO2 + D-Ribulose 1,5-bisphosphate => 3-Phospho-D-glycerate. Reaction R00024.
Step 2: 3-Phospho-D-glycerate <=> 3-Phospho-D-glyceroyl phosphate. Reaction R01512 (Dacsa_2452), as in step 3 of module M00002.
Step 3: 3-Phospho-D-glyceroyl phosphate <=> D-Glyceraldehyde 3-phosphate. Reaction R01061 (Dacsa_1284), as in step 2 of module M00002. Alternatively: Reaction R01063 (Dacsa_1284), as in step 2 of module M00002.
Step 4: D-Glyceraldehyde 3-phosphate <=> Glycerone phosphate. Reaction R01015 (Dacsa_1992), as in step 1 of module M00002.
Step 5: D-Glyceraldehyde 3-phosphate + Glycerone phosphate <=> D-Fructose 1,6-bisphosphate. D-Fructose 1,6-bisphosphate <=> Glycerone phosphate + D-Glyceraldehyde 3-phosphate (R01068, EC 4.1.2.13). Catalysed by fructose-bisphosphate aldolase, class I: Dacsa_2850; fructose-bisphosphate aldolase, class II: Dacsa_2849.
Step 6: D-Fructose 1,6-bisphosphate => D-Fructose 6-phosphate. D-Fructose 1,6-bisphosphate + H2O <=> D-Fructose 6-phosphate + Orthophosphate (R00762, EC 3.1.3.11). Catalysed by fructose-1,6-bisphosphatase I: Dacsa_1051; fructose-1,6-bisphosphatase II / sedoheptulose-1,7-bisphosphatase: Dacsa_3423.
Step 7: D-Fructose 6-phosphate + D-Glyceraldehyde 3-phosphate <=> D-Erythrose 4-phosphate + D-Xylulose 5-phosphate. Reaction R01067 (Dacsa_1659), as in step 8 of module M00004.
Step 8: D-Erythrose 4-phosphate + Glycerone phosphate => Sedoheptulose 1,7-bisphosphate. Sedoheptulose 1,7-bisphosphate <=> Glycerone phosphate + D-Erythrose 4-phosphate (R01829, EC 4.1.2.13). Catalysed by fructose-bisphosphate aldolase, class I: Dacsa_2850; fructose-bisphosphate aldolase, class II: Dacsa_2849.
Step 9: From the product of step 7: D-Erythrose 4-phosphate + D-Fructose 6-phosphate <=> Sedoheptulose 7-phosphate + D-Glyceraldehyde 3-phosphate. Reaction R08575 (Dacsa_1050), as in step 7 of module M00004.
Step 10: From the product of step 8: Sedoheptulose 1,7-bisphosphate => Sedoheptulose 7-phosphate. Sedoheptulose 1,7-bisphosphate + H2O <=> Sedoheptulose 7-phosphate + Orthophosphate (R01845, EC 3.1.3.11, 3.1.3.37). Catalysed by fructose-1,6-bisphosphatase II / sedoheptulose-1,7-bisphosphatase: Dacsa_3423.
Step 11: Sedoheptulose 7-phosphate + D-Glyceraldehyde 3-phosphate <=> D-Ribose 5-phosphate + D-Xylulose 5-phosphate. Reaction R01641 (Dacsa_1659), as in step 6 of module M00004.
Step 12: D-Ribose 5-phosphate <=> D-Ribulose 5-phosphate. Reaction R01056 (Dacsa_2155), as in step 5 of module M00004.
Step 13: From the product of step 11: D-Xylulose 5-phosphate <=> D-Ribulose 5-phosphate. Reaction R01529 (Dacsa_2616), as in step 4 of module M00004.
Step 14: D-Ribulose 5-phosphate => D-Ribulose 1,5-bisphosphate. Reaction R01523.

## Glycine cleavage system (module M00621, partly present)
Step 1: Glycine + Lipoylprotein => [Protein]-S8-aminomethyldihydrolipoyllysine + CO2. Reaction R03425.
Step 2: [Protein]-S8-aminomethyldihydrolipoyllysine + Tetrahydrofolate <=> Dihydrolipoylprotein + 5,10-Methylenetetrahydrofolate + Ammonia (R04125, EC 2.1.2.10). Catalysed by glycine cleavage system T protein (aminomethyltransferase): Dacsa_0599.
Step 3: Dihydrolipoylprotein => Lipoylprotein. Dihydrolipoylprotein + NAD+ <=> Lipoylprotein + NADH + H+ (R03815, EC 1.8.1.4). Catalysed by dihydrolipoyl dehydrogenase: Dacsa_3356.
Step 4: From the substrate of step 2: Glycine + Tetrahydrofolate => Ammonia + 5,10-Methylenetetrahydrofolate. Glycine + Tetrahydrofolate + NAD+ <=> 5,10-Methylenetetrahydrofolate + Ammonia + CO2 + NADH + H+ (R01221, EC 1.4.1.27). Catalysed by dihydrolipoyl dehydrogenase: Dacsa_3356; glycine cleavage system T protein (aminomethyltransferase): Dacsa_0599.

## Further reactions
alpha-D-Glucose => alpha-D-Glucose 6-phosphate. ATP + alpha-D-Glucose <=> ADP + alpha-D-Glucose 6-phosphate (R01786, EC 2.7.1.2). Catalysed by glucokinase: Dacsa_2113; glucokinase: Dacsa_0442.
D-Glycerate => 3-Phospho-D-glycerate. ATP + D-Glycerate <=> ADP + 3-Phospho-D-glycerate (R01514, EC 2.7.1.31). Catalysed by D-glycerate 3-kinase: Dacsa_1478.
Acetate => Acetyl-CoA. ATP + Acetate + CoA <=> AMP + Diphosphate + Acetyl-CoA (R00235, EC 6.2.1.1). Catalysed by acetyl-CoA synthetase: Dacsa_1008.
2-Dehydro-3-deoxy-6-phospho-D-gluconate <=> D-Glyceraldehyde 3-phosphate + Pyruvate (R05605, EC 4.1.2.14). Catalysed by 2-dehydro-3-deoxyphosphogluconate aldolase / (4S)-4-hydroxy-2-oxoglutarate aldolase: Dacsa_1714.
3-Phospho-D-glycerate => 3-Phosphonooxypyruvate. 3-Phospho-D-glycerate + NAD+ <=> 3-Phosphonooxypyruvate + NADH + H+ (R01513, EC 1.1.1.95). Catalysed by D-3-phosphoglycerate dehydrogenase / 2-oxoglutarate reductase: Dacsa_1878.
D-Ribose 5-phosphate <=> 5-Phospho-alpha-D-ribose 1-diphosphate. ATP + D-Ribose 5-phosphate <=> AMP + 5-Phospho-alpha-D-ribose 1-diphosphate (R01049, EC 2.7.6.1). Catalysed by ribose-phosphate pyrophosphokinase: Dacsa_1206.
Pyruvate => Acetyl-CoA. Pyruvate + CoA + NAD+ <=> Acetyl-CoA + CO2 + NADH + H+ (R00209, EC 1.2.1.104). Catalysed by pyruvate dehydrogenase E1 component subunit alpha: Dacsa_1160; pyruvate dehydrogenase E1 component subunit beta: Dacsa_1250; dihydrolipoyl dehydrogenase: Dacsa_3356; pyruvate dehydrogenase E2 component (dihydrolipoyllysine-residue acetyltransferase): Dacsa_2317.
2-Oxoglutarate => Succinyl-CoA. 2-Oxoglutarate + CoA + NAD+ <=> Succinyl-CoA + CO2 + NADH + H+ (R08549, EC 1.2.1.105). Catalysed by dihydrolipoyl dehydrogenase: Dacsa_3356.
alpha-D-Glucose 6-phosphate <=> beta-D-Fructose 6-phosphate (R02740, EC 5.3.1.9). Catalysed by glucose-6-phosphate isomerase: Dacsa_2085.
Formamide => Formate + Ammonia. Formamide + H2O <=> Formate + Ammonia (R00524, EC 3.5.1.49). Catalysed by formamidase: Dacsa_1337.

## Modules complete in this genome
Glycolysis, core module involving three-carbon compounds (M00002)
Pentose phosphate pathway (Pentose phosphate cycle) (M00004)
PRPP biosynthesis, ribose-5P => PRPP (M00005)
Pentose phosphate pathway, oxidative phase, glucose-6P => ribulose-5P (M00006)
Pentose phosphate pathway, non-oxidative phase, fructose-6P => ribose-5P (M00007)
Pyruvate oxidation, pyruvate => acetyl-CoA (M00307)
